Pathway: Metabolic pathways - Enterobacter sp. LU1 (part 2 of 7)
KEGG pathway entl01100
Organism: Enterobacter sp. LU1 (Prokaryotes > Bacteria > Enterobacteria > Enterobacter)
Genes are placed on KEGG's reference pathway by orthology. The organism may not use every step.
Only part of this genome's gene assignments is listed here.

[De novo purine biosynthesis, PRPP + glutamine => IMP (module M00048, complete in this genome)]
(11) 1-(5'-Phosphoribosyl)-5-formamido-4-imidazolecarboxamide <=> IMP. IMP + H2O <=> 1-(5'-Phosphoribosyl)-5-formamido-4-imidazolecarboxamide (R01127, EC 3.5.4.10). Catalysed by phosphoribosylaminoimidazolecarboxamide formyltransferase / IMP cyclohydrolase: purH.

[Methionine biosynthesis, aspartate => homoserine => methionine (module M00017, complete in this genome)]
(1) L-Aspartate <=> 4-Phospho-L-aspartate. ATP + L-Aspartate <=> ADP + 4-Phospho-L-aspartate (R00480, EC 2.7.2.4). Catalysed by aspartate kinase: lysC (FZF21_08565); bifunctional aspartokinase / homoserine dehydrogenase 1: thrA (FZF21_06750).
(2) 4-Phospho-L-aspartate <=> L-Aspartate 4-semialdehyde. L-Aspartate 4-semialdehyde + Orthophosphate + NADP+ <=> 4-Phospho-L-aspartate + NADPH + H+ (R02291, EC 1.2.1.11). Catalysed by aspartate-semialdehyde dehydrogenase: asd (FZF21_11775).
(3) L-Aspartate 4-semialdehyde <=> L-Homoserine. L-Homoserine + NAD+ <=> L-Aspartate 4-semialdehyde + NADH + H+ (R01773, EC 1.1.1.3). Catalysed by bifunctional aspartokinase / homoserine dehydrogenase 1: thrA. Alternatively: L-Homoserine + NADP+ <=> L-Aspartate 4-semialdehyde + NADPH + H+ (R01775, EC 1.1.1.3). Catalysed by bifunctional aspartokinase / homoserine dehydrogenase 1: thrA.
(4) L-Homoserine <=> O-Succinyl-L-homoserine. Succinyl-CoA + L-Homoserine <=> CoA + O-Succinyl-L-homoserine (R01777, EC 2.3.1.46). Catalysed by homoserine O-succinyltransferase/O-acetyltransferase: metA (FZF21_08625).
(5) O-Succinyl-L-homoserine <=> L-Cystathionine. O-Succinyl-L-homoserine + L-Cysteine <=> L-Cystathionine + Succinate (R03260, EC 2.5.1.48). Catalysed by cystathionine gamma-synthase: metB (FZF21_10755).
(6) From the product of step 3: L-Homoserine <=> O-Phospho-L-homoserine. ATP + L-Homoserine <=> ADP + O-Phospho-L-homoserine (R01771, EC 2.7.1.39). Catalysed by homoserine kinase: thrB (FZF21_06745).
(7) O-Phospho-L-homoserine <=> L-Cystathionine. Reaction R13363.
(8) L-Cystathionine <=> L-Homocysteine. L-Cystathionine + H2O <=> L-Homocysteine + Ammonia + Pyruvate (R01286, EC 4.4.1.13). Catalysed by cysteine-S-conjugate beta-lyase: metC (FZF21_13775); cysteine-S-conjugate beta-lyase: FZF21_00350, FZF21_13115.
(9) L-Homocysteine <=> L-Methionine. 5-Methyltetrahydrofolate + L-Homocysteine <=> Tetrahydrofolate + L-Methionine (R00946, EC 2.1.1.13). Catalysed by 5-methyltetrahydrofolate--homocysteine methyltransferase: metH (FZF21_08600).

[KDO2-lipid A biosynthesis, Raetz pathway, LpxL-LpxM type (module M00060, complete in this genome)]
(1) UDP-N-acetyl-alpha-D-glucosamine <=> UDP-3-O-(3-hydroxytetradecanoyl)-N-acetylglucosamine. (3R)-3-Hydroxytetradecanoyl-[acyl-carrier protein] + UDP-N-acetyl-alpha-D-glucosamine <=> Acyl-carrier protein + UDP-3-O-(3-hydroxytetradecanoyl)-N-acetylglucosamine (R04567, EC 2.3.1.129). Catalysed by UDP-N-acetylglucosamine acyltransferase: lpxA (FZF21_05895).
(2) UDP-3-O-(3-hydroxytetradecanoyl)-N-acetylglucosamine <=> UDP-3-O-(3-hydroxytetradecanoyl)-D-glucosamine. UDP-3-O-(3-hydroxytetradecanoyl)-N-acetylglucosamine + H2O <=> UDP-3-O-(3-hydroxytetradecanoyl)-D-glucosamine + Acetate (R04587, EC 3.5.1.108). Catalysed by UDP-3-O-[3-hydroxymyristoyl] N-acetylglucosamine deacetylase: lpxC (FZF21_06330).
(3) UDP-3-O-(3-hydroxytetradecanoyl)-D-glucosamine <=> UDP-2,3-bis(3-hydroxytetradecanoyl)glucosamine. Reaction R04550.
(4) UDP-2,3-bis(3-hydroxytetradecanoyl)glucosamine <=> Lipid X. UDP-2,3-bis(3-hydroxytetradecanoyl)glucosamine + H2O <=> UMP + Lipid X (R04549, EC 3.6.1.54). Catalysed by UDP-2,3-diacylglucosamine hydrolase: lpxH (FZF21_04770).
(5) UDP-2,3-bis(3-hydroxytetradecanoyl)glucosamine + Lipid X <=> Lipid A disaccharide. UDP-2,3-bis(3-hydroxytetradecanoyl)glucosamine + Lipid X <=> UDP + Lipid A disaccharide (R04606, EC 2.4.1.182). Catalysed by lipid-A-disaccharide synthase: lpxB (FZF21_05890).
(6) Lipid A disaccharide <=> 2,3,2'3'-Tetrakis(3-hydroxytetradecanoyl)-D-glucosaminyl-1,6-beta-D-glucosamine 1,4'-bisphosphate. ATP + Lipid A disaccharide <=> ADP + 2,3,2'3'-Tetrakis(3-hydroxytetradecanoyl)-D-glucosaminyl-1,6-beta-D-glucosamine 1,4'-bisphosphate (R04657, EC 2.7.1.130). Catalysed by tetraacyldisaccharide 4'-kinase: lpxK (FZF21_02295).
(7) 2,3,2'3'-Tetrakis(3-hydroxytetradecanoyl)-D-glucosaminyl-1,6-beta-D-glucosamine 1,4'-bisphosphate <=> 3-Deoxy-D-manno-octulosonyl-lipid IV(A). 2,3,2'3'-Tetrakis(3-hydroxytetradecanoyl)-D-glucosaminyl-1,6-beta-D-glucosamine 1,4'-bisphosphate + CMP-3-deoxy-D-manno-octulosonate <=> 3-Deoxy-D-manno-octulosonyl-lipid IV(A) + CMP (R04658, EC 2.4.99.12). Catalysed by 3-deoxy-D-manno-octulosonic-acid transferase: waaA (FZF21_09330).
(8) 3-Deoxy-D-manno-octulosonyl-lipid IV(A) <=> KDO2-lipid IVA. 3-Deoxy-D-manno-octulosonyl-lipid IV(A) + CMP-3-deoxy-D-manno-octulosonate <=> KDO2-lipid IVA + CMP (R05074, EC 2.4.99.13). Catalysed by 3-deoxy-D-manno-octulosonic-acid transferase: waaA.
(9) KDO2-lipid IVA <=> Lauroyl-KDO2-lipid IV(A). Reaction R05146.
(10) Lauroyl-KDO2-lipid IV(A) <=> KDO2-lipid A. Tetradecanoyl-[acp] + Lauroyl-KDO2-lipid IV(A) <=> KDO2-lipid A + Acyl-carrier protein (R05075, EC 2.3.1.243). Catalysed by lauroyl-Kdo2-lipid IVA myristoyltransferase: lpxM (FZF21_19380).

[Gluconeogenesis, oxaloacetate => fructose-6P (module M00003, complete in this genome)]
(1) Oxaloacetate <=> Phosphoenolpyruvate. ATP + Oxaloacetate <=> ADP + Phosphoenolpyruvate + CO2 (R00341, EC 4.1.1.49). Catalysed by phosphoenolpyruvate carboxykinase (ATP): pckA (FZF21_11895).
(2) Phosphoenolpyruvate <=> 2-Phospho-D-glycerate. Reaction R00658 (eno), as in step 9 of module M00001.
(3) 2-Phospho-D-glycerate <=> 3-Phospho-D-glycerate. Reaction R01518 (gpmA, gpmM, gpmB), as in step 8 of module M00001.
(4) 3-Phospho-D-glycerate <=> 3-Phospho-D-glyceroyl phosphate. Reaction R01512 (pgk), as in step 7 of module M00001.
(5) 3-Phospho-D-glyceroyl phosphate <=> D-Glyceraldehyde 3-phosphate. Reaction R01061 (gapA, gap), as in step 6 of module M00001.
(6) D-Glyceraldehyde 3-phosphate <=> Glycerone phosphate. Reaction R01015 (tpiA), as in step 5 of module M00001.
(7) Glycerone phosphate + D-Glyceraldehyde 3-phosphate <=> D-Fructose 1,6-bisphosphate. Reaction R01068 (fbaB), as in step 4 of module M00001.
(8) D-Fructose 1,6-bisphosphate <=> D-Fructose 6-phosphate. D-Fructose 1,6-bisphosphate + H2O <=> D-Fructose 6-phosphate + Orthophosphate (R00762, EC 3.1.3.11). Catalysed by fructose-1,6-bisphosphatase II: glpX (FZF21_10690); fructose-1,6-bisphosphatase I: fbp (FZF21_07600).

[Lysine biosynthesis, succinyl-DAP pathway, aspartate => lysine (module M00016, complete in this genome)]
(1) L-Aspartate <=> 4-Phospho-L-aspartate. Reaction R00480 (lysC, thrA), as in step 1 of module M00017.
(2) 4-Phospho-L-aspartate <=> L-Aspartate 4-semialdehyde. Reaction R02291 (asd), as in step 2 of module M00017.
(3) L-Aspartate 4-semialdehyde <=> (2S,4S)-4-Hydroxy-2,3,4,5-tetrahydrodipicolinate. Reaction R10147.
(4) (2S,4S)-4-Hydroxy-2,3,4,5-tetrahydrodipicolinate <=> 2,3,4,5-Tetrahydrodipicolinate. 2,3,4,5-Tetrahydrodipicolinate + NAD+ + H2O <=> (2S,4S)-4-Hydroxy-2,3,4,5-tetrahydrodipicolinate + NADH + H+ (R04198, EC 1.17.1.8). Catalysed by 4-hydroxy-tetrahydrodipicolinate reductase: dapB (FZF21_06600). Alternatively: 2,3,4,5-Tetrahydrodipicolinate + NADP+ + H2O <=> (2S,4S)-4-Hydroxy-2,3,4,5-tetrahydrodipicolinate + NADPH + H+ (R04199, EC 1.17.1.8). Catalysed by 4-hydroxy-tetrahydrodipicolinate reductase: dapB.
(5) 2,3,4,5-Tetrahydrodipicolinate <=> N-Succinyl-2-L-amino-6-oxoheptanedioate. Succinyl-CoA + 2,3,4,5-Tetrahydrodipicolinate + H2O <=> CoA + N-Succinyl-2-L-amino-6-oxoheptanedioate (R04365, EC 2.3.1.117). Catalysed by 2,3,4,5-tetrahydropyridine-2,6-dicarboxylate N-succinyltransferase: dapD (FZF21_05970).
(6) N-Succinyl-2-L-amino-6-oxoheptanedioate <=> N-Succinyl-LL-2,6-diaminoheptanedioate. Reaction R04475.
(7) N-Succinyl-LL-2,6-diaminoheptanedioate <=> LL-2,6-Diaminoheptanedioate. N-Succinyl-LL-2,6-diaminoheptanedioate + H2O <=> Succinate + LL-2,6-Diaminoheptanedioate (R02734, EC 3.5.1.18). Catalysed by succinyl-diaminopimelate desuccinylase: dapE (FZF21_16895).
(8) LL-2,6-Diaminoheptanedioate <=> meso-2,6-Diaminoheptanedioate (R02735, EC 5.1.1.7). Catalysed by diaminopimelate epimerase: dapF (FZF21_09065).
(9) meso-2,6-Diaminoheptanedioate <=> L-Lysine. meso-2,6-Diaminoheptanedioate <=> L-Lysine + CO2 (R00451, EC 4.1.1.20). Catalysed by diaminopimelate decarboxylase: lysA (FZF21_14605).

[PreQ1 biosynthesis, GTP => 7-Aminomethyl-7-deazaguanine (module M00988, complete in this genome)]
(1) GTP <=> Formamidopyrimidine nucleoside triphosphate. GTP + H2O <=> Formamidopyrimidine nucleoside triphosphate (R00428, EC 3.5.4.16). Catalysed by GTP cyclohydrolase IA: folE (FZF21_17930).
(2) Formamidopyrimidine nucleoside triphosphate <=> 2,5-Diaminopyrimidine nucleoside triphosphate. Formamidopyrimidine nucleoside triphosphate + H2O <=> 2,5-Diaminopyrimidine nucleoside triphosphate + Formate (R05046, EC 3.5.4.16). Catalysed by GTP cyclohydrolase IA: folE.
(3) 2,5-Diaminopyrimidine nucleoside triphosphate <=> 2,5-Diamino-6-(5'-triphosphoryl-3',4'-trihydroxy-2'-oxopentyl)-amino-4-oxopyrimidine (R05048, EC 3.5.4.16). Catalysed by GTP cyclohydrolase IA: folE.
(4) 2,5-Diamino-6-(5'-triphosphoryl-3',4'-trihydroxy-2'-oxopentyl)-amino-4-oxopyrimidine <=> 7,8-Dihydroneopterin 3'-triphosphate. 7,8-Dihydroneopterin 3'-triphosphate + H2O <=> 2,5-Diamino-6-(5'-triphosphoryl-3',4'-trihydroxy-2'-oxopentyl)-amino-4-oxopyrimidine (R04639, EC 3.5.4.16). Catalysed by GTP cyclohydrolase IA: folE.
(5) 7,8-Dihydroneopterin 3'-triphosphate <=> 6-Carboxy-5,6,7,8-tetrahydropterin. 7,8-Dihydroneopterin 3'-triphosphate + H2O <=> 6-Carboxy-5,6,7,8-tetrahydropterin + Acetaldehyde + Triphosphate (R09959, EC 4.1.2.50). Catalysed by 6-pyruvoyltetrahydropterin/6-carboxytetrahydropterin synthase: queD (FZF21_14925).
(6) 6-Carboxy-5,6,7,8-tetrahydropterin <=> 7-Carboxy-7-carbaguanine. 6-Carboxy-5,6,7,8-tetrahydropterin <=> 7-Carboxy-7-carbaguanine + Ammonia (R10002, EC 4.3.99.3). Catalysed by 7-carboxy-7-deazaguanine synthase: queE (FZF21_14905).
(7) 7-Carboxy-7-carbaguanine <=> 7-Cyano-7-carbaguanine. 2 ATP + Ammonia + 7-Carboxy-7-carbaguanine <=> 2 AMP + 2 Diphosphate + 7-Cyano-7-carbaguanine (R09978, EC 6.3.4.20). Catalysed by 7-cyano-7-deazaguanine synthase: queC (FZF21_05100).
(8) 7-Cyano-7-carbaguanine <=> 7-Aminomethyl-7-carbaguanine. 7-Aminomethyl-7-carbaguanine + 2 NADP+ <=> 7-Cyano-7-carbaguanine + 2 NADPH + 2 H+ (R07605, EC 1.7.1.13). Catalysed by 7-cyano-7-deazaguanine reductase: queF (FZF21_14810).

[Histidine biosynthesis, PRPP => histidine (module M00026, complete in this genome)]
(1) 5-Phospho-alpha-D-ribose 1-diphosphate <=> 1-(5-Phospho-D-ribosyl)-ATP. 1-(5-Phospho-D-ribosyl)-ATP + Diphosphate <=> ATP + 5-Phospho-alpha-D-ribose 1-diphosphate (R01071, EC 2.4.2.17). Catalysed by ATP phosphoribosyltransferase: hisG (FZF21_18545).
(2) 1-(5-Phospho-D-ribosyl)-ATP <=> Phosphoribosyl-AMP. Reaction R04035.
(3) Phosphoribosyl-AMP <=> 5-(5-Phospho-D-ribosylaminoformimino)-1-(5-phosphoribosyl)-imidazole-4-carboxamide. Reaction R04037.
(4) 5-(5-Phospho-D-ribosylaminoformimino)-1-(5-phosphoribosyl)-imidazole-4-carboxamide <=> N-(5'-Phospho-D-1'-ribulosylformimino)-5-amino-1-(5''-phospho-D-ribosyl)-4-imidazolecarboxamide. Reaction R04640.
(5) N-(5'-Phospho-D-1'-ribulosylformimino)-5-amino-1-(5''-phospho-D-ribosyl)-4-imidazolecarboxamide <=> D-erythro-1-(Imidazol-4-yl)glycerol 3-phosphate. N-(5'-Phospho-D-1'-ribulosylformimino)-5-amino-1-(5''-phospho-D-ribosyl)-4-imidazolecarboxamide + L-Glutamine <=> D-erythro-1-(Imidazol-4-yl)glycerol 3-phosphate + 1-(5'-Phosphoribosyl)-5-amino-4-imidazolecarboxamide + L-Glutamate (R04558, EC 4.3.2.10). Catalysed by imidazole glycerol-phosphate synthase subunit HisF: hisF (FZF21_18515); imidazole glycerol-phosphate synthase subunit HisH: hisH (FZF21_18525).
(6) D-erythro-1-(Imidazol-4-yl)glycerol 3-phosphate <=> 3-(Imidazol-4-yl)-2-oxopropyl phosphate. D-erythro-1-(Imidazol-4-yl)glycerol 3-phosphate <=> 3-(Imidazol-4-yl)-2-oxopropyl phosphate + H2O (R03457, EC 4.2.1.19). Catalysed by imidazoleglycerol-phosphate dehydratase / histidinol-phosphatase: hisB (FZF21_18530).
(7) 3-(Imidazol-4-yl)-2-oxopropyl phosphate <=> L-Histidinol phosphate. L-Histidinol phosphate + 2-Oxoglutarate <=> 3-(Imidazol-4-yl)-2-oxopropyl phosphate + L-Glutamate (R03243, EC 2.6.1.9). Catalysed by histidinol-phosphate aminotransferase: hisC (FZF21_18535).
(8) L-Histidinol phosphate <=> L-Histidinol. L-Histidinol phosphate + H2O <=> L-Histidinol + Orthophosphate (R03013, EC 3.1.3.15). Catalysed by imidazoleglycerol-phosphate dehydratase / histidinol-phosphatase: hisB.
(9) L-Histidinol <=> L-Histidinal. L-Histidinol + NAD+ <=> L-Histidinal + NADH + H+ (R03012, EC 1.1.1.23). Catalysed by histidinol dehydrogenase: hisD (FZF21_18540).
(10) L-Histidinal <=> L-Histidine. L-Histidinal + H2O + NAD+ <=> L-Histidine + NADH + H+ (R01163, EC 1.1.1.23). Catalysed by histidinol dehydrogenase: hisD.

[Thiamine biosynthesis, prokaryotes, AIR (+ DXP/tyrosine) => TMP/TPP (module M00127, complete in this genome)]
(1) Sulfur-carrier protein <=> Adenylyl-[sulfur-carrier protein]. Sulfur-carrier protein + ATP <=> Adenylyl-[sulfur-carrier protein] + Diphosphate (R07459, EC 2.7.7.73). Catalysed by sulfur carrier protein ThiS adenylyltransferase: thiF (FZF21_08705).
(2) Adenylyl-[sulfur-carrier protein] <=> Thiocarboxy-[sulfur-carrier protein]. [Enzyme]-S-sulfanylcysteine + Adenylyl-[sulfur-carrier protein] + Reduced acceptor <=> AMP + Thiocarboxy-[sulfur-carrier protein] + [Enzyme]-cysteine + Acceptor (R07461, EC 2.8.1.4). Catalysed by tRNA uracil 4-sulfurtransferase: thiI (FZF21_05270).
(3) New starting compound: L-Tyrosine <=> Iminoglycine. L-Tyrosine + S-Adenosyl-L-methionine + Reduced acceptor <=> Iminoglycine + 4-Cresol + 5'-Deoxyadenosine + L-Methionine + Acceptor (R10246, EC 4.1.99.19). Catalysed by 2-iminoacetate synthase: thiH (FZF21_08720).
(4) 1-Deoxy-D-xylulose 5-phosphate + Iminoglycine + Thiocarboxy-[sulfur-carrier protein] <=> 2-[(2R,5Z)-2-Carboxy-4-methylthiazol-5(2H)-ylidene]ethyl phosphate. 1-Deoxy-D-xylulose 5-phosphate + Iminoglycine + Thiocarboxy-[sulfur-carrier protein] <=> 2-[(2R,5Z)-2-Carboxy-4-methylthiazol-5(2H)-ylidene]ethyl phosphate + Sulfur-carrier protein + 2 H2O (R10247, EC 2.8.1.10). Catalysed by thiazole synthase: thiG (FZF21_08715).
(5) 2-[(2R,5Z)-2-Carboxy-4-methylthiazol-5(2H)-ylidene]ethyl phosphate <=> 2-(2-Carboxy-4-methylthiazol-5-yl)ethyl phosphate. Reaction R09977.
(6) New starting compound: Aminoimidazole ribotide <=> 4-Amino-2-methyl-5-(phosphooxymethyl)pyrimidine. Aminoimidazole ribotide + S-Adenosyl-L-methionine <=> 4-Amino-2-methyl-5-(phosphooxymethyl)pyrimidine + 5'-Deoxyadenosine + L-Methionine + Formate + CO (R03472, EC 4.1.99.17). Catalysed by phosphomethylpyrimidine synthase: thiC (FZF21_08695).
(7) 4-Amino-2-methyl-5-(phosphooxymethyl)pyrimidine <=> 4-Amino-5-hydroxymethyl-2-methylpyrimidine diphosphate. Reaction R04509.
(8) 4-Amino-5-hydroxymethyl-2-methylpyrimidine diphosphate + 2-(2-Carboxy-4-methylthiazol-5-yl)ethyl phosphate <=> Thiamin monophosphate. 4-Amino-5-hydroxymethyl-2-methylpyrimidine diphosphate + 2-(2-Carboxy-4-methylthiazol-5-yl)ethyl phosphate <=> Thiamin monophosphate + Diphosphate + CO2 (R10712, EC 2.5.1.3). Catalysed by thiamine-phosphate pyrophosphorylase: thiE (FZF21_08700).
(9) Thiamin monophosphate <=> Thiamin diphosphate. ATP + Thiamin monophosphate <=> ADP + Thiamin diphosphate (R00617, EC 2.7.4.16). Catalysed by thiamine-monophosphate kinase: thiL (FZF21_05295).

[Menaquinone biosynthesis, chorismate (+ polyprenyl-PP) => menaquinol (module M00116, complete in this genome)]
(1) Chorismate <=> Isochorismate (R01717, EC 5.4.4.2). Catalysed by menaquinone-specific isochorismate synthase: menF (FZF21_17590).
(2) Isochorismate <=> 2-Succinyl-5-enolpyruvyl-6-hydroxy-3-cyclohexene-1-carboxylate. Isochorismate + 2-Oxoglutarate <=> 2-Succinyl-5-enolpyruvyl-6-hydroxy-3-cyclohexene-1-carboxylate + CO2 (R08165, EC 2.2.1.9). Catalysed by 2-succinyl-5-enolpyruvyl-6-hydroxy-3-cyclohexene-1-carboxylate synthase: menD (FZF21_17595).
(3) 2-Succinyl-5-enolpyruvyl-6-hydroxy-3-cyclohexene-1-carboxylate <=> (1R,6R)-6-Hydroxy-2-succinylcyclohexa-2,4-diene-1-carboxylate. Reaction R08166.
(4) (1R,6R)-6-Hydroxy-2-succinylcyclohexa-2,4-diene-1-carboxylate <=> 2-Succinylbenzoate. 2-Succinylbenzoate + H2O <=> (1R,6R)-6-Hydroxy-2-succinylcyclohexa-2,4-diene-1-carboxylate (R04031, EC 4.2.1.113). Catalysed by o-succinylbenzoate synthase: menC (FZF21_17610).
(5) 2-Succinylbenzoate <=> 2-Succinylbenzoyl-CoA. ATP + 2-Succinylbenzoate + CoA <=> AMP + Diphosphate + 2-Succinylbenzoyl-CoA (R04030, EC 6.2.1.26). Catalysed by o-succinylbenzoate---CoA ligase: menE (FZF21_17615).
(6) 2-Succinylbenzoyl-CoA <=> 1,4-Dihydroxy-2-naphthoyl-CoA. 2-Succinylbenzoyl-CoA <=> 1,4-Dihydroxy-2-naphthoyl-CoA + H2O (R07263, EC 4.1.3.36). Catalysed by naphthoate synthase: menB (FZF21_17605).
(7) 1,4-Dihydroxy-2-naphthoyl-CoA <=> 1,4-Dihydroxy-2-naphthoate. 1,4-Dihydroxy-2-naphthoyl-CoA + H2O <=> 1,4-Dihydroxy-2-naphthoate + CoA (R07262, EC 3.1.2.28). Catalysed by 1,4-dihydroxy-2-naphthoyl-CoA hydrolase: menI (FZF21_00805).
(8) 1,4-Dihydroxy-2-naphthoate + all-trans-Polyprenyl diphosphate <=> Demethylmenaquinol. all-trans-Polyprenyl diphosphate + 1,4-Dihydroxy-2-naphthoate <=> Demethylmenaquinol + Diphosphate + CO2 (R10757, EC 2.5.1.74). Catalysed by 1,4-dihydroxy-2-naphthoate polyprenyltransferase: menA (FZF21_10715).
(9) Demethylmenaquinol <=> Menaquinol. Reaction R09736.

[Pyridoxal phosphate biosynthesis, erythrose-4P => pyridoxal-P (module M00124, complete in this genome)]
(1) D-Erythrose 4-phosphate <=> 4-Phospho-D-erythronate. D-Erythrose 4-phosphate + NAD+ + H2O <=> 4-Phospho-D-erythronate + NADH + H+ (R01825, EC 1.2.1.72). Catalysed by D-erythrose 4-phosphate dehydrogenase: epd (FZF21_14210).
(2) 4-Phospho-D-erythronate <=> 2-Oxo-3-hydroxy-4-phosphobutanoate. 4-Phospho-D-erythronate + NAD+ <=> 2-Oxo-3-hydroxy-4-phosphobutanoate + NADH + H+ (R04210, EC 1.1.1.290). Catalysed by erythronate-4-phosphate dehydrogenase: pdxB (FZF21_17320).
(3) 2-Oxo-3-hydroxy-4-phosphobutanoate <=> O-Phospho-4-hydroxy-L-threonine. O-Phospho-4-hydroxy-L-threonine + 2-Oxoglutarate <=> 2-Oxo-3-hydroxy-4-phosphobutanoate + L-Glutamate (R05085, EC 2.6.1.52). Catalysed by phosphoserine aminotransferase: serC (FZF21_02330).
(4) O-Phospho-4-hydroxy-L-threonine <=> 2-Amino-3-oxo-4-phosphonooxybutyrate. O-Phospho-4-hydroxy-L-threonine + NAD+ <=> 2-Amino-3-oxo-4-phosphonooxybutyrate + NADH + H+ (R05681, EC 1.1.1.262). Catalysed by 4-hydroxythreonine-4-phosphate dehydrogenase: pdxA (FZF21_06545).
(5) 2-Amino-3-oxo-4-phosphonooxybutyrate <=> 3-Amino-2-oxopropyl phosphate. 2-Amino-3-oxo-4-phosphonooxybutyrate <=> 3-Amino-2-oxopropyl phosphate + CO2 (R07406, EC 1.1.1.262). Catalysed by 4-hydroxythreonine-4-phosphate dehydrogenase: pdxA.
(6) 3-Amino-2-oxopropyl phosphate <=> Pyridoxine phosphate. 3-Amino-2-oxopropyl phosphate + 1-Deoxy-D-xylulose 5-phosphate <=> Pyridoxine phosphate + Orthophosphate + 2 H2O (R05838, EC 2.6.99.2). Catalysed by pyridoxine 5-phosphate synthase: pdxJ (FZF21_16420).
(7) Pyridoxine phosphate <=> Pyridoxal phosphate. Pyridoxine phosphate + Oxygen <=> Hydrogen peroxide + Pyridoxal phosphate (R00278, EC 1.4.3.5). Catalysed by pyridoxamine 5'-phosphate oxidase: pdxH (FZF21_00435).

[Shikimate pathway, phosphoenolpyruvate + erythrose-4P => chorismate (module M00022, complete in this genome)]
(1) Phosphoenolpyruvate + D-Erythrose 4-phosphate <=> 2-Dehydro-3-deoxy-D-arabino-heptonate 7-phosphate. Phosphoenolpyruvate + D-Erythrose 4-phosphate + H2O <=> 2-Dehydro-3-deoxy-D-arabino-heptonate 7-phosphate + Orthophosphate (R01826, EC 2.5.1.54). Catalysed by 3-deoxy-7-phosphoheptulonate synthase: aroH (FZF21_00845), aroG (FZF21_03240), aroF (FZF21_16020).
(2) 2-Dehydro-3-deoxy-D-arabino-heptonate 7-phosphate <=> 3-Dehydroquinate. 2-Dehydro-3-deoxy-D-arabino-heptonate 7-phosphate <=> 3-Dehydroquinate + Orthophosphate (R03083, EC 4.2.3.4). Catalysed by 3-dehydroquinate synthase: aroB (FZF21_11960).
(3) 3-Dehydroquinate <=> 3-Dehydroshikimate. 3-Dehydroquinate <=> 3-Dehydroshikimate + H2O (R03084, EC 4.2.1.10). Catalysed by 3-dehydroquinate dehydratase II: aroQ (FZF21_12520).
(4) 3-Dehydroshikimate <=> Shikimate. Reaction R02413.
(5) Shikimate <=> Shikimate 3-phosphate. ATP + Shikimate <=> ADP + Shikimate 3-phosphate (R02412, EC 2.7.1.71). Catalysed by shikimate kinase: aroL (FZF21_05445), aroK (FZF21_11955).
(6) Shikimate 3-phosphate <=> 5-O-(1-Carboxyvinyl)-3-phosphoshikimate. Phosphoenolpyruvate + Shikimate 3-phosphate <=> Orthophosphate + 5-O-(1-Carboxyvinyl)-3-phosphoshikimate (R03460, EC 2.5.1.19). Catalysed by 3-phosphoshikimate 1-carboxyvinyltransferase: aroA (FZF21_02325).
(7) 5-O-(1-Carboxyvinyl)-3-phosphoshikimate <=> Chorismate. 5-O-(1-Carboxyvinyl)-3-phosphoshikimate <=> Chorismate + Orthophosphate (R01714, EC 4.2.3.5). Catalysed by chorismate synthase: aroC (FZF21_17270).

[Ubiquinone biosynthesis, prokaryotes, chorismate (+ polyprenyl-PP) => ubiquinol (module M00117, complete in this genome)]
(1) Chorismate <=> 4-Hydroxybenzoate. Reaction R01302.
(2) 4-Hydroxybenzoate + all-trans-Polyprenyl diphosphate <=> 4-Hydroxy-3-polyprenylbenzoate. all-trans-Polyprenyl diphosphate + 4-Hydroxybenzoate <=> 4-Hydroxy-3-polyprenylbenzoate + Diphosphate (R05000, EC 2.5.1.39). Catalysed by 4-hydroxybenzoate polyprenyltransferase: ubiA (FZF21_08495).
(3) 4-Hydroxy-3-polyprenylbenzoate <=> 2-Polyprenylphenol. Reaction R04985.
(4) 2-Polyprenylphenol <=> 2-Polyprenyl-6-hydroxyphenol. 2-Polyprenylphenol + NADPH + H+ + Oxygen <=> 2-Polyprenyl-6-hydroxyphenol + NADP+ + H2O (R08768, EC 1.14.13.240). Catalysed by 2-polyprenylphenol 6-hydroxylase: ubiI (FZF21_14285).
(5) 2-Polyprenyl-6-hydroxyphenol <=> 2-Polyprenyl-6-methoxyphenol. 2-Polyprenyl-6-hydroxyphenol + S-Adenosyl-L-methionine <=> 2-Polyprenyl-6-methoxyphenol + S-Adenosyl-L-homocysteine (R08769, EC 2.1.1.222). Catalysed by 2-polyprenyl-6-hydroxyphenyl methylase / 3-demethylubiquinone-9 3-methyltransferase: ubiG (FZF21_17695).
(6) 2-Polyprenyl-6-methoxyphenol <=> 2-Methoxy-6-all-trans-polyprenyl-1,4-benzoquinol. 2-Polyprenyl-6-methoxyphenol + Oxygen <=> 2-Methoxy-6-all-trans-polyprenyl-1,4-benzoquinol + H2O (R12658, EC 1.14.13.-). Catalysed by 2-octaprenyl-6-methoxyphenol hydroxylase: ubiH (FZF21_14280).
(7) 2-Methoxy-6-all-trans-polyprenyl-1,4-benzoquinol <=> 5-Methoxy-2-methyl-3-(all-trans-polyprenyl)benzene-1,4-diol. Reaction R09737.
(8) 5-Methoxy-2-methyl-3-(all-trans-polyprenyl)benzene-1,4-diol <=> 3-Demethylubiquinol. 5-Methoxy-2-methyl-3-(all-trans-polyprenyl)benzene-1,4-diol + Reduced acceptor + Oxygen <=> 3-Demethylubiquinol + Acceptor + H2O (R12067, EC 1.14.99.60). Catalysed by 3-demethoxyubiquinol 3-hydroxylase: ubiF (FZF21_03610).
(9) 3-Demethylubiquinol <=> Ubiquinol. S-Adenosyl-L-methionine + 3-Demethylubiquinol <=> S-Adenosyl-L-homocysteine + Ubiquinol (R12657, EC 2.1.1.64). Catalysed by 2-polyprenyl-6-hydroxyphenyl methylase / 3-demethylubiquinone-9 3-methyltransferase: ubiG.

[Pimeloyl-ACP biosynthesis, BioC-BioH pathway, malonyl-ACP => pimeloyl-ACP (module M00572, complete in this genome)]
(1) Malonyl-[acyl-carrier protein] <=> Malonyl-[acp] methyl ester. S-Adenosyl-L-methionine + Malonyl-[acyl-carrier protein] <=> S-Adenosyl-L-homocysteine + Malonyl-[acp] methyl ester (R09543, EC 2.1.1.197). Catalysed by malonyl-CoA O-methyltransferase: bioC (FZF21_03120).
(2) Malonyl-[acp] methyl ester <=> 3-Ketoglutaryl-[acp] methyl ester. Malonyl-[acp] methyl ester + Malonyl-[acyl-carrier protein] <=> 3-Ketoglutaryl-[acp] methyl ester + CO2 + Acyl-carrier protein (R10115, EC 2.3.1.179, 2.3.1.41). Catalysed by 3-oxoacyl-[acyl-carrier-protein] synthase I: FZF21_11495, fabB; 3-oxoacyl-[acyl-carrier-protein] synthase II: fabF, FZF21_11480.
(3) 3-Ketoglutaryl-[acp] methyl ester <=> 3-Hydroxyglutaryl-[acp] methyl ester. Reaction R10116.
(4) 3-Hydroxyglutaryl-[acp] methyl ester <=> Enoylglutaryl-[acp] methyl ester. Reaction R10117.
(5) Enoylglutaryl-[acp] methyl ester <=> Glutaryl-[acp] methyl ester. Enoylglutaryl-[acp] methyl ester + NADPH + H+ <=> Glutaryl-[acp] methyl ester + NADP+ (R10118, EC 1.3.1.10). Catalysed by enoyl-[acyl-carrier protein] reductase I: fabI.
(6) Glutaryl-[acp] methyl ester <=> 3-Ketopimeloyl-[acp] methyl ester. Glutaryl-[acp] methyl ester + Malonyl-[acyl-carrier protein] <=> 3-Ketopimeloyl-[acp] methyl ester + CO2 + Acyl-carrier protein (R10119, EC 2.3.1.179, 2.3.1.41). Catalysed by 3-oxoacyl-[acyl-carrier-protein] synthase I: FZF21_11495, fabB; 3-oxoacyl-[acyl-carrier-protein] synthase II: fabF, FZF21_11480.
(7) 3-Ketopimeloyl-[acp] methyl ester <=> 3-Hydroxypimeloyl-[acp] methyl ester. Reaction R10120.
(8) 3-Hydroxypimeloyl-[acp] methyl ester <=> Enoylpimeloyl-[acp] methyl ester. Reaction R10121.
(9) Enoylpimeloyl-[acp] methyl ester <=> Pimeloyl-[acyl-carrier protein] methyl ester. Enoylpimeloyl-[acp] methyl ester + NADPH + H+ <=> Pimeloyl-[acyl-carrier protein] methyl ester + NADP+ (R10122, EC 1.3.1.10). Catalysed by enoyl-[acyl-carrier protein] reductase I: fabI.
(10) Pimeloyl-[acyl-carrier protein] methyl ester <=> Pimeloyl-[acyl-carrier protein]. Pimeloyl-[acyl-carrier protein] methyl ester + H2O <=> Pimeloyl-[acyl-carrier protein] + Methanol (R09725, EC 3.1.1.85). Catalysed by pimeloyl-[acyl-carrier protein] methyl ester esterase: bioH (FZF21_11855).

[Pyrimidine ribonucleotide biosynthesis, UMP => UDP/UTP,CDP/CTP (module M00052, complete in this genome)]
(1) UMP <=> UDP. ATP + UMP <=> ADP + UDP (R00158, EC 2.7.4.22). Catalysed by uridylate kinase: pyrH (FZF21_05945).
(2) UDP <=> UTP. ATP + UDP <=> ADP + UTP (R00156, EC 2.7.4.6). Catalysed by nucleoside-diphosphate kinase: ndk (FZF21_16645).
(3) UTP <=> CTP. ATP + UTP + Ammonia <=> ADP + Orthophosphate + CTP (R00571, EC 6.3.4.2). Catalysed by CTP synthase: pyrG (FZF21_14880). Alternatively: ATP + UTP + L-Glutamine + H2O <=> ADP + Orthophosphate + CTP + L-Glutamate (R00573, EC 6.3.4.2). Catalysed by CTP synthase: pyrG.
(4) CTP <=> CDP. ATP + CDP <=> ADP + CTP (R00570, EC 2.7.4.6). Catalysed by nucleoside-diphosphate kinase: ndk.

[ADP-LDmanHep biosynthesis, sedoheptulose-7P => ADP-LDmanHep (module M00064, complete in this genome)]
(1) Sedoheptulose 7-phosphate <=> D-glycero-beta-D-manno-Heptose 7-phosphate (R05645, EC 5.3.1.28). Catalysed by D-sedoheptulose 7-phosphate isomerase: lpcA (FZF21_05700).
(2) D-glycero-beta-D-manno-Heptose 7-phosphate <=> D-glycero-beta-D-manno-Heptose 1,7-bisphosphate. ATP + D-glycero-beta-D-manno-Heptose 7-phosphate <=> ADP + D-glycero-beta-D-manno-Heptose 1,7-bisphosphate (R05646, EC 2.7.1.167). Catalysed by D-beta-D-heptose 7-phosphate kinase / D-beta-D-heptose 1-phosphate adenosyltransferase: hldE (FZF21_13570).
(3) D-glycero-beta-D-manno-Heptose 1,7-bisphosphate <=> D-glycero-beta-D-manno-Heptose 1-phosphate. D-glycero-beta-D-manno-Heptose 1,7-bisphosphate + H2O <=> D-glycero-beta-D-manno-Heptose 1-phosphate + Orthophosphate (R05647, EC 3.1.3.82). Catalysed by D-glycero-D-manno-heptose 1,7-bisphosphate phosphatase: gmhB (FZF21_05800).
(4) D-glycero-beta-D-manno-Heptose 1-phosphate <=> ADP-D-glycero-beta-D-manno-heptose. ATP + D-glycero-beta-D-manno-Heptose 1-phosphate <=> Diphosphate + ADP-D-glycero-beta-D-manno-heptose (R05644, EC 2.7.7.70). Catalysed by D-beta-D-heptose 7-phosphate kinase / D-beta-D-heptose 1-phosphate adenosyltransferase: hldE.
(5) ADP-D-glycero-beta-D-manno-heptose <=> ADP-L-glycero-beta-D-manno-heptose (R05176, EC 5.1.3.20). Catalysed by ADP-L-glycero-D-manno-heptose 6-epimerase: rfaD (FZF21_09275).

[Pentose phosphate pathway, oxidative phase, glucose-6P => ribulose-5P (module M00006, complete in this genome)]
(1) beta-D-Glucose 6-phosphate <=> D-Glucono-1,5-lactone 6-phosphate. beta-D-Glucose 6-phosphate + NADP+ <=> D-Glucono-1,5-lactone 6-phosphate + NADPH + H+ (R02736, EC 1.1.1.363, 1.1.1.49). Catalysed by glucose-6-phosphate 1-dehydrogenase: zwf (FZF21_19395). Alternatively: beta-D-Glucose 6-phosphate + NAD+ <=> D-Glucono-1,5-lactone 6-phosphate + NADH + H+ (R10907, EC 1.1.1.363). Catalysed by glucose-6-phosphate 1-dehydrogenase: zwf.
(2) D-Glucono-1,5-lactone 6-phosphate <=> 6-Phospho-D-gluconate. D-Glucono-1,5-lactone 6-phosphate + H2O <=> 6-Phospho-D-gluconate (R02035, EC 3.1.1.31). Catalysed by 6-phosphogluconolactonase: FZF21_07530.
(3) 6-Phospho-D-gluconate <=> D-Ribulose 5-phosphate. 6-Phospho-D-gluconate + NADP+ <=> D-Ribulose 5-phosphate + CO2 + NADPH + H+ (R01528, EC 1.1.1.44). Catalysed by 6-phosphogluconate dehydrogenase: gndA (FZF21_18490). Alternatively: 6-Phospho-D-gluconate + NAD+ <=> D-Ribulose 5-phosphate + CO2 + NADH + H+ (R10221, EC 1.1.1.343). Catalysed by 6-phosphogluconate dehydrogenase: gndA.

[Biotin biosynthesis, pimeloyl-ACP/CoA => biotin (module M00123, complete in this genome)]
(1) Pimeloyl-[acyl-carrier protein] <=> 8-Amino-7-oxononanoate. Pimeloyl-[acyl-carrier protein] + L-Alanine <=> 8-Amino-7-oxononanoate + Acyl-carrier protein + CO2 (R10124, EC 2.3.1.47). Catalysed by 8-amino-7-oxononanoate synthase: bioF (FZF21_03125).
(2) New starting compound: Pimeloyl-CoA <=> 8-Amino-7-oxononanoate. Pimeloyl-CoA + L-Alanine <=> 8-Amino-7-oxononanoate + CoA + CO2 (R03210, EC 2.3.1.47). Catalysed by 8-amino-7-oxononanoate synthase: bioF.
(3) 8-Amino-7-oxononanoate <=> 7,8-Diaminononanoate. S-Adenosyl-L-methionine + 8-Amino-7-oxononanoate <=> S-Adenosyl-4-methylthio-2-oxobutanoate + 7,8-Diaminononanoate (R03231, EC 2.6.1.62). Catalysed by adenosylmethionine---8-amino-7-oxononanoate aminotransferase: bioA (FZF21_03135).
